Lysine biosynthesis in Mycoplasmoides pneumoniae M29
Subsystem of 1441379.3 (emmamglass/PATHGENN), a genome-scale metabolic model of Mycoplasmoides pneumoniae M29. It holds 4 reactions and 1 gene.
The model file names no subsystems; reactions are grouped by the subsystem or pathway that their identifiers have in BiGG, VMH, KEGG or MetaCyc, so a group may be only a fragment of its pathway.
The model names genes by KEGG entries, such as thu:AC731_011185. These are probably homologs, not this organism's own genes.

reaction | equation | compartment | EC | gene rule | PMID
rxn13914_c: UDP-N-acetylmuramoyl-L-alanyl-D-glutamyl-meso-2,6-diaminopimeloyl-D-alanyl-D-alanine synthetase | Ala-Ala + UDP-N-acetylmuramoyl-L-alanyl-D-gamma-glutamyl-meso-2-6-diaminopimelate + ATP <-> UDP-N-acetylmuramoyl-L-alanyl-D-glutamyl-6-carboxy-L-lysyl-D-alanyl- D-alanine + ADP + Phosphate + H+ | cytosol | 6.3.2.10, 6.3.2.15 | thu:AC731_011185 | -
rxn30154_c: Homocitrate Synthase, Mitochondrial Isozyme | H2O + Acetyl-CoA + 2-Oxoglutarate -> Homocitrate + CoA + H+ | cytosol | 2.3.3.14, 4.1.3.21 | - | -
rxn01419_c: (1R,2S)-1-Hydroxybutane-1,2,4-Tricarboxylate:Nad+ Oxidoreductase (Decarboxylating) | Homoisocitrate + NAD -> 2-Oxoadipate + NADH + CO2 | cytosol | 1.1.1.286, 1.1.1.87 | - | -
rxn17384_c: 2-Aminoadipic Aminotransferase | 2-Oxoglutarate + L-2-Aminoadipate <-> L-Glutamate + 2-Oxoadipate | cytosol | 2.6.1.39 | - | -